Peptide metabolism in Escherichia coli O111 H11 str CVM9534
Subsystem of AGORA2 Escherichia coli O111 H11 str CVM9534, a genome-scale metabolic model of Escherichia coli O111 H11 str CVM9534, version 2.01. It holds 18 reactions and 7 genes.

1. Hydrolysis of L-alanyl-L-aspartate (ALAASP1c), EC 3.4.11.23
   L-alanyl-L-aspartate + H2O <=> L-alanine + L-aspartate  (cytosol)
   Genes: BE43_RS12220 or BE43_RS28175 or BE43_RS14740 or BE43_RS04365 or BE43_RS01420 or BE43_RS06925 or (BE43_RS00830 or BE43_RS01420)

2. Hydrolysis of L-alanyl-L-glutamine (ALAGLN1c), EC 3.4.11.23
   L-alanyl-L-glutamine + H2O <=> L-alanine + L-glutamine  (cytosol)
   Genes: BE43_RS12220 or BE43_RS28175 or BE43_RS14740 or BE43_RS04365 or BE43_RS01420 or BE43_RS06925 or (BE43_RS01420 or BE43_RS00830)

3. Hydrolysis of L-alanyl-L-glutamate (ALAGLU1c), EC 3.4.11.23
   L-alanyl-L-glutamate + H2O <=> L-alanine + L-glutamate  (cytosol)
   Genes: BE43_RS12220 or BE43_RS28175 or BE43_RS14740 or BE43_RS04365 or BE43_RS01420 or BE43_RS06925 or (BE43_RS01420 or BE43_RS00830)

4. Hydrolysis of L-alanylglycine (ALAGLY1c), EC 3.4.11.23
   L-alanylglycine + H2O <=> L-alanine + Glycine  (cytosol)
   Genes: BE43_RS12220 or BE43_RS28175 or BE43_RS14740 or BE43_RS04365 or BE43_RS01420 or BE43_RS06925 or (BE43_RS01420 or BE43_RS00830)

5. Hydrolysis of L-alanyl-L-histidine (ALAHIS1c), EC 3.4.11.23
   L-alanyl-L-histidine + H2O <=> L-alanine + L-histidine  (cytosol)
   Genes: BE43_RS12220 or BE43_RS28175 or BE43_RS14740 or BE43_RS04365 or BE43_RS01420 or BE43_RS06925 or (BE43_RS01420 or BE43_RS00830)

6. Hydrolysis of L-alanyl-L-leucine (ALALEU1c), EC 3.4.11.23
   L-alanyl-L-leucine + H2O <=> L-alanine + L-leucine  (cytosol)
   Genes: BE43_RS12220 or BE43_RS28175 or BE43_RS14740 or BE43_RS04365 or BE43_RS01420 or BE43_RS06925 or (BE43_RS00830 or BE43_RS01420)

7. Hydrolysis of L-alanyl-L-threonine (ALATHR1c), EC 3.4.11.23
   L-alanyl-L-threonine + H2O <=> L-alanine + L-threonine  (cytosol)
   Genes: BE43_RS12220 or BE43_RS28175 or BE43_RS14740 or BE43_RS04365 or BE43_RS01420 or BE43_RS06925 or (BE43_RS01420 or BE43_RS00830)

8. Hydrolysis of L-methionyl-L-alanine (METALA1c), EC 3.4.11.23
   H2O + L-methionyl-L-alanine <=> L-alanine + L-methionine  (cytosol)
   Genes: BE43_RS12220 or BE43_RS28175 or BE43_RS14740 or BE43_RS04365 or BE43_RS01420 or BE43_RS06925 or (BE43_RS01420 or BE43_RS00830)

9. Hydrolysis of Glycyl-L-methionine (GLYMET1c), EC 3.4.11.23
   Glycyl-L-methionine + H2O <=> Glycine + L-methionine  (cytosol)
   Genes: BE43_RS12220 or BE43_RS28175 or BE43_RS14740 or BE43_RS04365 or BE43_RS01420 or BE43_RS06925 or (BE43_RS01420 or BE43_RS00830)

10. Hydrolysis of Glycyl-L-asparagine (GLYASN1c), EC 3.4.11.23
   Glycyl-L-asparagine + H2O <=> L-asparagine + Glycine  (cytosol)
   Genes: BE43_RS12220 or BE43_RS28175 or BE43_RS14740 or BE43_RS04365 or BE43_RS01420 or BE43_RS06925 or (BE43_RS00830 or BE43_RS01420)

11. Hydrolysis of Glycyl-L-aspartate (GLYASP1c), EC 3.4.11.23
   Glycyl-L-aspartate + H2O <=> L-aspartate + Glycine  (cytosol)
   Genes: BE43_RS12220 or BE43_RS28175 or BE43_RS14740 or BE43_RS04365 or BE43_RS01420 or BE43_RS06925 or (BE43_RS00830 or BE43_RS01420)

12. Hydrolysis of Glycyl-L-glutamine (GLYGLN1c), EC 3.4.11.23
   Glycyl-L-glutamine + H2O <=> L-glutamine + Glycine  (cytosol)
   Genes: BE43_RS12220 or BE43_RS28175 or BE43_RS14740 or BE43_RS04365 or BE43_RS01420 or BE43_RS06925 or (BE43_RS01420 or BE43_RS00830)

13. Hydrolysis of Glycyl-L-glutamate (GLYGLU1c), EC 3.4.11.23
   Glycyl-L-glutamate + H2O <=> L-glutamate + Glycine  (cytosol)
   Genes: BE43_RS12220 or BE43_RS28175 or BE43_RS14740 or BE43_RS04365 or BE43_RS01420 or BE43_RS06925 or (BE43_RS00830 or BE43_RS01420)

14. Hydrolysis of Glycylleucine (GLYLEUHYDROc), EC 3.4.11.2
   Glycylleucine + H2O <=> Glycine + L-leucine  (cytosol)
   Genes: BE43_RS12220 or BE43_RS28175 or BE43_RS14740 or BE43_RS04365 or BE43_RS01420 or BE43_RS06925 or (BE43_RS00830 or BE43_RS01420)

15. Hydrolysis of Glycylphenylalanine (GLYPHEHYc), EC 3.4.11.2
   Glycylphenylalanine + H2O <=> Glycine + L-phenylalanine  (cytosol)
   Genes: BE43_RS12220 or BE43_RS28175 or BE43_RS14740 or BE43_RS04365 or BE43_RS01420 or BE43_RS06925 or (BE43_RS01420 or BE43_RS00830)

16. Hydrolysis of Prolylglycine (GLYPROPRO1c), EC 3.4.13.18
   Glycylproline + H2O <=> Glycine + L-proline  (cytosol)
   Genes: BE43_RS12220 or BE43_RS28175 or BE43_RS14740 or BE43_RS04365 or BE43_RS01420 or BE43_RS06925 or (BE43_RS00830 or BE43_RS01420)

17. Hydrolysis of Glycyl-L-tyrosine (GLYTYR1c), EC 3.4.11.23
   Glycyl-L-tyrosine + H2O <=> Glycine + L-tyrosine  (cytosol)
   Genes: BE43_RS12220 or BE43_RS28175 or BE43_RS14740 or BE43_RS04365 or BE43_RS01420 or BE43_RS06925 or (BE43_RS01420 or BE43_RS00830)

18. Gly-Cys aminopeptidase (AMPTASEGC)
   Gly-Cys + H2O => L-cysteine + Glycine  (cytosol)
   Genes: BE43_RS12220 or BE43_RS28175 or BE43_RS14740 or BE43_RS04365 or BE43_RS01420 or BE43_RS06925 or (BE43_RS01420 or BE43_RS00830)